One subsystem of zhow (y1zh2/the-GEM-of-Kosakonia), a genome-scale metabolic model of an organism or community that the file does not name: 56 reactions and 14 genes.
The model file names no subsystems; reactions are grouped by the subsystem or pathway that their identifiers have in BiGG, VMH, KEGG or MetaCyc, so a group may be only a fragment of its pathway.

- FAD + Stearoyl-CoA (n-C18:0CoA) <-> FADH2 + Trans-Octadec-2-enoyl-CoA in the cytosol. Acyl-CoA dehydrogenase (octadecanoyl-CoA), encoded by orf03426.
- Octadecenoyl-CoA (n-C18:1CoA) <-> Trans-Octadec-2-enoyl-CoA in the cytosol. 3-cis-2-trans-enoyl-CoA isomerase (EC 5.3.3.8), encoded by orf02103 or orf04092.
- (S)-3-Hydroxyoctadecanoyl-CoA <-> H2O + Trans-Octadec-2-enoyl-CoA in the cytosol. 3-hydroxyacyl-CoA dehydratase (3-hydroxyoctadecanoyl-CoA) (EC 4.2.1.134, 4.2.1.17), encoded by orf01346 or orf02103 or orf04092.
- Tetradecenoyl-CoA (n-C14:1CoA) <-> Trans-Tetradec-2-enoyl-CoA in the cytosol. 3-cis-2-trans-enoyl-CoA isomerase (EC 5.3.3.8), encoded by orf02103 or orf04092.
- FAD + Tetradecanoyl-CoA (n-C14:0CoA) <-> FADH2 + Trans-Tetradec-2-enoyl-CoA in the cytosol. Acyl-CoA dehydrogenase (tetradecanoyl-CoA) (EC 1.3.3.6, 1.3.8.7, 1.3.8.8, 1.3.8.9, 1.3.99.-, 1.3.99.3), encoded by orf03426.
- (S)-3-Hydroxytetradecanoyl-CoA <-> H2O + Trans-Tetradec-2-enoyl-CoA in the cytosol. 3-hydroxyacyl-CoA dehydratase (3-hydroxytetradecanoyl-CoA) (EC 4.2.1.17, 4.2.1.74), encoded by orf01346 or orf02103 or orf04092.
- Hexadecenoyl-CoA (n-C16:1CoA) <-> Trans-Hexadec-2-enoyl-CoA in the cytosol. 3-cis-2-trans-enoyl-CoA isomerase (EC 5.3.3.8), encoded by orf02103 or orf04092.
- FAD + Palmitoyl-CoA (n-C16:0CoA) <-> FADH2 + Trans-Hexadec-2-enoyl-CoA in the cytosol. Acyl-CoA dehydrogenase (hexadecanoyl-CoA) (EC 1.3.3.6, 1.3.8.7, 1.3.8.8, 1.3.8.9, 1.3.99.-, 1.3.99.3), encoded by orf03426.
- (S)-3-Hydroxyhexadecanoyl-CoA <-> H2O + Trans-Hexadec-2-enoyl-CoA in the cytosol. 3-hydroxyacyl-CoA dehydratase (3-hydroxyhexadecanoyl-CoA) (EC 4.2.1.17, 4.2.1.74), encoded by orf01346 or orf02103 or orf04092.
- 3-Oxododecanoyl-CoA + CoA -> Acetyl-CoA + Decanoyl-CoA (n-C10:0CoA) in the cytosol. 3-ketoacyl-CoA thiolase, encoded by orf01345 or orf04093.
- 2 Acetyl-CoA <-> Acetoacetyl-CoA + CoA in the cytosol. Acetyl-CoA C-acetyltransferase (EC 2.3.1.9), encoded by orf00769 or orf01345 or orf04093.
- Acetoacetyl-CoA + H+ + NADH <-> (S)-3-Hydroxybutanoyl-CoA + NAD+ in the cytosol. 3-hydroxyacyl-CoA dehydrogenase (acetoacetyl-CoA) (EC 1.1.1.35), encoded by orf01346 or orf04092.
- (S)-3-Hydroxybutanoyl-CoA <-> Crotonoyl-CoA + H2O in the cytosol. 3-hydroxyacyl-CoA dehydratase (3-hydroxybutanoyl-CoA) (EC 4.2.1.150, 4.2.1.17, 4.2.1.55), encoded by orf01346 or orf02103 or orf04092.
- (S)-3-Hydroxybutanoyl-CoA + NAD+ -> Acetoacetyl-CoA + H+ + NADH in the cytosol. 3-hydroxyacyl-CoA dehydrogenase (acetoacetyl-CoA) (EC 1.1.1.35), encoded by orf01346 or orf04092.
- Acetoacetyl-CoA + CoA -> 2 Acetyl-CoA in the cytosol. 3-ketoacyl-CoA thiolase (EC 2.3.1.9), encoded by orf01345 or orf04093.
- Acetyl-CoA + Butanoyl-CoA <-> 3-Oxohexanoyl-CoA + CoA in the cytosol. Acetyl-CoA C-acyltransferase (butanoyl-CoA) (r) (EC 2.3.1.16, 2.3.1.9), encoded by orf01345 or orf04093.
- 3-Oxohexanoyl-CoA + CoA -> Acetyl-CoA + Butanoyl-CoA in the cytosol. 3-ketoacyl-CoA thiolase, encoded by orf01345 or orf04093.
- Acetyl-CoA + Hexanoyl-CoA (n-C6:0CoA) <-> 3-Oxooctanoyl-CoA + CoA in the cytosol. Acetyl-CoA C-acyltransferase (hexanoyl-CoA) (r) (EC 2.3.1.9), encoded by orf01345 or orf04093.
- 3-Oxooctanoyl-CoA + CoA -> Acetyl-CoA + Hexanoyl-CoA (n-C6:0CoA) in the cytosol. 3-ketoacyl-CoA thiolase, encoded by orf01345 or orf04093.
- Acetyl-CoA + Octanoyl-CoA (n-C8:0CoA) <-> 3-Oxodecanoyl-CoA + CoA in the cytosol. Acetyl-CoA C-acyltransferase (octanoyl-CoA) (r) (EC 2.3.1.16, 2.3.1.9), encoded by orf01345 or orf04093.
- 3-Oxodecanoyl-CoA + CoA -> Acetyl-CoA + Octanoyl-CoA (n-C8:0CoA) in the cytosol. 3-ketoacyl-CoA thiolase, encoded by orf01345 or orf04093.
- Acetyl-CoA + Decanoyl-CoA (n-C10:0CoA) <-> 3-Oxododecanoyl-CoA + CoA in the cytosol. Acetyl-CoA C-acyltransferase (decanoyl-CoA) (r) (EC 2.3.1.9), encoded by orf01345 or orf04093.
- 3-Oxododecanoyl-CoA + H+ + NADH <-> (S)-3-Hydroxydodecanoyl-CoA + NAD+ in the cytosol. 3-hydroxyacyl-CoA dehydrogenase (3-oxododecanoyl-CoA) (EC 1.1.1.211, 1.1.1.35), encoded by orf01346 or orf04092.
- (S)-3-Hydroxydodecanoyl-CoA <-> Trans-Dodec-2-enoyl-CoA + H2O in the cytosol. 3-hydroxyacyl-CoA dehydratase (3-hydroxydodecanoyl-CoA) (EC 4.2.1.17, 4.2.1.74), encoded by orf01346 or orf02103 or orf04092.
- Dodecanoyl-CoA (n-C12:0CoA) + FAD <-> Trans-Dodec-2-enoyl-CoA + FADH2 in the cytosol. Acyl-CoA dehydrogenase (dodecanoyl-CoA) (EC 1.3.3.6, 1.3.8.7, 1.3.8.8, 1.3.99.-, 1.3.99.3), encoded by orf03426.
- (S)-3-Hydroxydodecanoyl-CoA + NAD+ -> 3-Oxododecanoyl-CoA + H+ + NADH in the cytosol. 3-hydroxyacyl-CoA dehydrogenase (3-oxododecanoyl-CoA) (EC 1.1.1.211, 1.1.1.35), encoded by orf01346 or orf04092.
- Acetyl-CoA + Dodecanoyl-CoA (n-C12:0CoA) <-> 3-Oxotetradecanoyl-CoA + CoA in the cytosol. Acetyl-CoA C-acyltransferase (dodecanoyl-CoA) (r) (EC 2.3.1.16, 2.3.1.9), encoded by orf01345 or orf04093.
- 3-Oxotetradecanoyl-CoA + CoA -> Acetyl-CoA + Dodecanoyl-CoA (n-C12:0CoA) in the cytosol. 3-ketoacyl-CoA thiolase, encoded by orf01345 or orf04093.
- Acetyl-CoA + Tetradecanoyl-CoA (n-C14:0CoA) <-> 3-Oxohexadecanoyl-CoA + CoA in the cytosol. Acetyl-CoA C-acyltransferase (tetradecanoyl-CoA) (r) (EC 2.3.1.155, 2.3.1.16, 2.3.1.9), encoded by orf01345 or orf04093.
- 3-Oxohexadecanoyl-CoA + CoA -> Acetyl-CoA + Tetradecanoyl-CoA (n-C14:0CoA) in the cytosol. 3-ketoacyl-CoA thiolase, encoded by orf01345 or orf04093.
- 3-Oxooctadecanoyl-CoA + CoA <-> Acetyl-CoA + Palmitoyl-CoA (n-C16:0CoA) in the cytosol. Acetyl-CoA acyltransferase (hexadecanoyl-CoA), (r), encoded by orf01345 or orf04093.
- Acetyl-CoA + ATP + Bicarbonate -> ADP + H+ + Malonyl CoA + Phosphate in the cytosol. Acetyl-CoA carboxylase (EC 6.4.1.2), encoded by (orf00427 and orf00428 and orf03501) or (orf00427 and orf00428 and orf01365 and orf03501).
- Acyl carrier protein + Malonyl CoA <-> CoA + Malonyl-[acyl-carrier protein] in the cytosol. Malonyl-CoA-ACP transacylase (EC 2.3.1.-, 2.3.1.0, 2.3.1.39, 2.3.1.85, 2.3.1.86), encoded by orf02681 and orf02683.
- Acetyl-CoA + Oxalate <-> Acetate + Oxalyl-CoA in the cytosol. Acetyl-CoA:oxalate CoA-transferase, encoded by orf02279.
- Acetyl-CoA + Propanoyl-CoA <-> 3-Ocopentanoyl-CoA + CoA in the cytosol. Acetyl-CoA C-acyltransferase (3-oxovaleryl-CoA), no gene assigned.
- 3-Ocopentanoyl-CoA + H+ + NADH <-> 3-Hydroxypentoyl-CoA + NAD+ in the cytosol. 3-hydroxyacyl-CoA dehydrogenase (3-hydroxyacyl-CoA dehydrogenase (3-oxovaleryl-CoA)), no gene assigned.
- 3-Hydroxypentoyl-CoA <-> H2O + Pent-2-enoyl-CoA in the cytosol. 3-hydroxyacyl-CoA dehydratase (3-hydroxypentanoyl-CoA), encoded by orf02103.
- 3-Oxohexadecanoyl-CoA + H+ + NADH <-> (S)-3-Hydroxyhexadecanoyl-CoA + NAD+ in the cytosol. 3-hydroxyacyl-CoA dehydrogenase (3-oxohexadecanoyl-CoA) (EC 1.1.1.211, 1.1.1.35), encoded by orf01346 or orf04092.
- (S)-3-Hydroxyhexadecanoyl-CoA + NAD+ -> 3-Oxohexadecanoyl-CoA + H+ + NADH in the cytosol. 3-hydroxyacyl-CoA dehydrogenase (3-oxohexadecanoyl-CoA) (EC 1.1.1.211, 1.1.1.35), encoded by orf01346 or orf04092.
- 3-Oxotetradecanoyl-CoA + H+ + NADH <-> (S)-3-Hydroxytetradecanoyl-CoA + NAD+ in the cytosol. 3-hydroxyacyl-CoA dehydrogenase (3-oxotetradecanoyl-CoA) (EC 1.1.1.211, 1.1.1.35), encoded by orf01346 or orf04092.
- (S)-3-Hydroxytetradecanoyl-CoA + NAD+ -> 3-Oxotetradecanoyl-CoA + H+ + NADH in the cytosol. 3-hydroxyacyl-CoA dehydrogenase (3-oxotetradecanoyl-CoA) (EC 1.1.1.211, 1.1.1.35), encoded by orf01346 or orf04092.
- FAD + Octanoyl-CoA (n-C8:0CoA) <-> FADH2 + Trans-Oct-2-enoyl-CoA in the cytosol. Acyl-CoA dehydrogenase (octanoyl-CoA) (EC 1.3.3.6, 1.3.8.7, 1.3.8.8, 1.3.99.-, 1.3.99.3), encoded by orf03426.
- (S)-3-Hydroxyoctanoyl-CoA <-> H2O + Trans-Oct-2-enoyl-CoA in the cytosol. 3-hydroxyacyl-CoA dehydratase (3-hydroxyoctanoyl-CoA) (EC 4.2.1.17, 4.2.1.74), encoded by orf01346 or orf02103 or orf04092.
- 3-Oxodecanoyl-CoA + H+ + NADH <-> (S)-3-Hydroxydecanoyl-CoA + NAD+ in the cytosol. 3-hydroxyacyl-CoA dehydrogenase (3-oxodecanoyl-CoA) (EC 1.1.1.211, 1.1.1.35), encoded by orf01346 or orf04092.
- (S)-3-Hydroxydecanoyl-CoA <-> Trans-Dec-2-enoyl-CoA + H2O in the cytosol. 3-hydroxyacyl-CoA dehydratase (3-hydroxydecanoyl-CoA) (EC 4.2.1.17, 4.2.1.74), encoded by orf01346 or orf02103 or orf04092.
- Decanoyl-CoA (n-C10:0CoA) + FAD <-> Trans-Dec-2-enoyl-CoA + FADH2 in the cytosol. Acyl-CoA dehydrogenase (decanoyl-CoA) (EC 1.3.99.3), encoded by orf03426.
- (S)-3-Hydroxydecanoyl-CoA + NAD+ -> 3-Oxodecanoyl-CoA + H+ + NADH in the cytosol. 3-hydroxyacyl-CoA dehydrogenase (3-oxodecanoyl-CoA) (EC 1.1.1.211, 1.1.1.35), encoded by orf01346 or orf04092.
- FAD + Hexanoyl-CoA (n-C6:0CoA) <-> FADH2 + Trans-Hex-2-enoyl-CoA in the cytosol. Acyl-CoA dehydrogenase (hexanoyl-CoA) (EC 1.3.99.3), encoded by orf03426.
- (S)-3-Hydroxyhexanoyl-CoA <-> H2O + Trans-Hex-2-enoyl-CoA in the cytosol. 3-hydroxyacyl-CoA dehydratase (3-hydroxyhexanoyl-CoA) (EC 4.2.1.17, 4.2.1.74), encoded by orf01346 or orf02103 or orf04092.
- 3-Oxooctanoyl-CoA + H+ + NADH <-> (S)-3-Hydroxyoctanoyl-CoA + NAD+ in the cytosol. 3-hydroxyacyl-CoA dehydrogenase (3-oxooctanoyl-CoA) (EC 1.1.1.211, 1.1.1.35), encoded by orf01346 or orf04092.
- (S)-3-Hydroxyoctanoyl-CoA + NAD+ -> 3-Oxooctanoyl-CoA + H+ + NADH in the cytosol. 3-hydroxyacyl-CoA dehydrogenase (3-oxooctanoyl-CoA) (EC 1.1.1.211, 1.1.1.35), encoded by orf01346 or orf04092.
- Butanoyl-CoA + FAD -> Crotonoyl-CoA + FADH2 in the cytosol. Acyl-CoA dehydrogenase (butanoyl-CoA) (EC 1.3.3.6, 1.3.8.1, 1.3.8.7, 1.3.99.-, 1.3.99.3), encoded by orf03426.
- 3-Oxohexanoyl-CoA + H+ + NADH <-> (S)-3-Hydroxyhexanoyl-CoA + NAD+ in the cytosol. 3-hydroxyacyl-CoA dehydrogenase (3-oxohexanoyl-CoA) (EC 1.1.1.211, 1.1.1.35), encoded by orf01346 or orf04092.
- (S)-3-Hydroxyhexanoyl-CoA + NAD+ -> 3-Oxohexanoyl-CoA + H+ + NADH in the cytosol. 3-hydroxyacyl-CoA dehydrogenase (3-oxohexanoyl-CoA) (EC 1.1.1.211, 1.1.1.35), encoded by orf01346 or orf04092.
- 3-Oxooctadecanoyl-CoA + H+ + NADH <-> (S)-3-Hydroxyoctadecanoyl-CoA + NAD+ in the cytosol. 3-hydroxyacyl-CoA dehydrogenase (3-oxooctadecanoyl-CoA), peroxisomal (EC 1.1.1.35), encoded by orf01346 or orf04092.
- (S)-3-Hydroxyoctadecanoyl-CoA + NAD+ -> 3-Oxooctadecanoyl-CoA + H+ + NADH in the cytosol. 3-hydroxyacyl-CoA dehydrogenase (3-oxooctadecanoyl-CoA) (EC 1.1.1.35), encoded by orf01346 or orf04092.

Subsystem: Membrane Lipid Metabolism